D-Alanine metabolism in Xylanimonas cellulosilytica (strain DSM 15894 / CECT 5975 / LMG 20990 / XIL07)
Subsystem of Path2Models BMID000000140395, a genome-scale metabolic model of Xylanimonas cellulosilytica (strain DSM 15894 / CECT 5975 / LMG 20990 / XIL07). It holds 2 reactions and 14 genes.
The model assigns no subsystems; reactions are grouped by the KEGG pathway of their KEGG reaction, so a group may be only a fragment of its pathway. Arrows are two-way because the pipeline did not curate directions.

1. D-alanine:D-alanine ligase (ADP-forming) (MNXR614_i), EC 6.3.2.4
   H(+) + D-alanyl-D-alanine + ADP + phosphate <-> 2 D-alanine zwitterion + ATP  (intracellular)
   Genes: Xcel_2285 or Xcel_3371 or MetaCyc_GHA2_2328_MONOMER or MetaCyc_GHA2_3433_MONOMER
   KEGG R01150

2. alanine racemase (MNXR626_i), EC 5.1.1.1
   D-alanine zwitterion <-> L-alanine zwitterion  (intracellular)
   Genes: Xcel_0673 or MetaCyc_GHA2_64_MONOMER or MetaCyc_GHA2_411_MONOMER or MetaCyc_GHA2_690_MONOMER or MetaCyc_GHA2_2196_MONOMER or MetaCyc_GHA2_2584_MONOMER or MetaCyc_GHA2_2664_MONOMER or MetaCyc_GHA2_2708_MONOMER or MetaCyc_GHA2_2804_MONOMER or MetaCyc_GHA2_2850_MONOMER
   KEGG R00401